Quorum sensing - Escherichia coli O104:H4 2009EL-2071 (EAEC)
KEGG pathway eso02024
Organism: Escherichia coli O104:H4 2009EL-2071 (EAEC) (Prokaryotes > Bacteria > Enterobacteria > Escherichia)
Projected from a reference pathway through KEGG orthologs, so not all of it need apply to this organism.
Class: Cellular Processes > Cellular community - prokaryotes

Quorum sensing (QS) is a regulatory system that allows bacteria to share information about cell density and adjust gene expression accordingly. All QS bacteria produce and release chemical signal molecules called autoinducers (AIs) that increase in concentration as a function of cell density. The most commonly studied AIs belong to one of the following three categories: acylated homoserine lactones, also referred to as AI-1, used by Gram-negative bacteria; peptide signals, used by Gram-positive bacteria; and AI-2, used by both Gram-negative and Gram-positive bacteria. QS can be divided into at least 4 steps: production of AIs by the bacterial cell; release of AIs, either actively or passively, into the surrounding environment; recognition of AIs by specific receptors; and leading to changes in gene regulation once they exceed a threshold concentration. The processes controlled by QS include virulence, competence, conjugation, antibiotic production, motility, sporulation, and biofilm formation.

Interactions and regulation (reference wiring, genes placed by orthology)
Key: -> activation, -| inhibition, => induced expression, =| repressed expression, --- binding, -+- dissociation, ..> indirect effect, -/- lost interaction, ... state change.
O3O_21830 [qseC] -> O3O_21825 [qseB]; O3O_07115 [kdpE]; O3O_19005 [glrR] (phosphorylation)
O3O_19005 [glrR] -> O3O_09170 [stxB] (indirect effect)
O3O_21825 [qseB] => O3O_15485 [flhD]; O3O_15480 [flhC]
O3O_19015 [glrK] -> O3O_19005 [glrR] (phosphorylation)
O3O_19525 [luxS] is linked to R-THMF (relation type not given)
R-THMF is linked to O3O_12715 [lsrR] (relation type not given)
O3O_12715 [lsrR] =| O3O_12720 [lsrA]; O3O_12735 [lsrB]; O3O_12725 [lsrC]; O3O_12730 [lsrD]; O3O_12740 [lsrF]; O3O_12745 [lsrG]; O3O_12710 [lsrK]; O3O_12715 [lsrR]
O3O_15580 [sdiA] => O3O_24360 [gadB]/O3O_12600 [gadB]; O3O_12595 [gadC]
O3O_23370 [crp] => O3O_01730 [zur]

Genes
O3O_19525: S-ribosylhomocysteinase [K07173; EC 4.4.1.21]
hfq (O3O_02600): RNA-binding protein Hfq [K03666]
O3O_11605: anthranilate synthase component I [K01657; EC 4.1.3.27]
O3O_19225: phospho-2-dehydro-3-deoxyheptonate aldolase [K01626; EC 2.5.1.54]
O3O_13925: phospho-2-dehydro-3-deoxyheptonate aldolase [K01626; EC 2.5.1.54]
O3O_07390: phospho-2-dehydro-3-deoxyheptonate aldolase [K01626; EC 2.5.1.54]
O3O_21830: sensor protein QseC [K07645; EC 2.7.13.3]
O3O_21825: DNA-binding transcriptional regulator QseB [K07666]
O3O_19015: 2-component sensor protein [K07711; EC 2.7.13.3]
O3O_19005: response regulator GlrR [K07715]
O3O_15485: transcriptional activator FlhD [K02403]
O3O_15480: transcriptional activator FlhC [K02402]
O3O_09165: Shiga toxin 2 subunit A [K11006]
O3O_09170: Shiga toxin 2 subunit B [K11007]
O3O_07115: DNA-binding transcriptional activator KdpE [K07667]
O3O_15580: DNA-binding transcriptional activator SdiA [K07782]
O3O_24360: glutamate decarboxylase [K01580; EC 4.1.1.15]
O3O_12600: glutamate decarboxylase beta [K01580; EC 4.1.1.15]
O3O_12595: glutamate/gamma-aminobutyrate antiporter [K20265]
O3O_12735: autoinducer 2-binding protein lsrB [K10555]
O3O_12725: autoinducer 2 ABC transporter permease LsrC [K10556]
O3O_12730: autoinducer 2 import system permease LsrD [K10557]
O3O_12720: autoinducer 2 ABC transporter ATP-binding protein LsrA [K10558]
O3O_12710: autoinducer-2 (AI-2) kinase [K11216; EC 2.7.1.189]
O3O_12715: transcriptional regulator LsrR [K11531]
O3O_12740: autoinducer 2 aldolase [K08321; EC 2.3.1.245]
O3O_12745: autoinducer-2 (AI-2) modifying protein LsrG [K11530; EC 5.3.1.32]
O3O_12335: putative spermidine/putrescine transporter subunit [K02055]
O3O_12350: spermidine/putrescine ABC transporter membrane protein [K02053]
O3O_12345: ABC transporter permease [K02054]
O3O_12340: spermidine/putrescine transporter subunit [K02052]
O3O_23890: leucine ABC transporter subunit substrate-binding protein LivK [K01999]
O3O_23875: leucine ABC transporter subunit substrate-binding protein LivK [K01999]
O3O_23870: branched-chain amino acid transporter permease subunit LivH [K01997]
livM (O3O_23865): leucine/isoleucine/valine transporter permease subunit [K01998]
livG (O3O_23860): leucine/isoleucine/valine transporter ATP-binding subunit [K01995]
livF (O3O_23855): leucine/isoleucine/valine transporter ATP-binding subunit [K01996]
rcsA (O3O_15750): colanic acid capsular biosynthesis activation protein A [K07781]
O3O_11720: RNase II stability modulator [K14051; EC 3.1.4.52]
O3O_14700: long-chain-fatty-acid--CoA ligase [K01897; EC 6.2.1.3]
O3O_23370: DNA-binding transcriptional dual regulator Crp [K10914]
O3O_01730: zinc uptake transcriptional repressor [K09823]
ribA (O3O_11675): GTP cyclohydrolase II [K01497; EC 3.5.4.25]
ribD (O3O_05860): bifunctional diaminohydroxyphosphoribosylaminopyrimidine deaminase/5-amino-6-(5-phosphoribosylamino)uracil reductase [K11752; EC 3.5.4.26, 1.1.1.193]
O3O_12375: putative inner membrane protein [K09936]
O3O_11185: oligopeptide ABC transporter substrate-binding protein OppA [K15580]
O3O_11955: transport periplasmic protein [K15580]
oppB (O3O_11190): oligopeptide transporter permease [K15581]
O3O_11195: oligopeptide ABC transporter permease OppC [K15582]
oppD (O3O_11200): oligopeptide transporter ATP-binding component [K15583]
O3O_11205: oligopeptide ABC transporter ATP-binding protein OppF [K10823]
O3O_12570: D-ala-D-a la transporter subunit [K02035]
O3O_12565: Binding-protein-dependent transporters inner membrane component [K02033]
O3O_12560: D-ala-D-ala transporter subunit [K02034]
O3O_12555: D-ala-D-ala transporter subunit [K02031]
O3O_12550: D-ala-D-ala transporter subunit [K02032]
O3O_00020: membrane protein insertase [K03217]
secE (O3O_01390): preprotein translocase subunit SecE [K03073]
secG (O3O_22580): preprotein translocase subunit SecG [K03075]
secY (O3O_23150): preprotein translocase subunit SecY [K03076]
yajC (O3O_05815): preprotein translocase subunit YajC [K03210]
O3O_04320: preprotein translocase subunit SecA [K03070; EC 7.4.2.8]
O3O_23910: signal recognition particle-docking protein FtsY [K03110]
O3O_24890: preprotein translocase subunit SecB [K03071]
O3O_19270: signal recognition particle protein [K03106; EC 3.6.5.4]

Compounds on the reference map, across all species
Oxygen; Orthophosphate; Sulfate; Succinate semialdehyde; 4-Aminobutanoate; L-Noradrenaline; L-Adrenaline; L-Fucose; N-Butyryl-L-homoserine lactone; N-(3-Oxooctanoyl)homoserine lactone; N-Heptanoylhomoserine lactone; N-(3-Hydroxy-7-cis-tetradecenoyl)homoserine lactone; 2-Heptyl-3-hydroxy-quinolone; AI-2; 3',5'-Cyclic diGMP; CAI-1; N-Acyl-L-homoserine lactone; cis-11-Methyl-2-dodecenoic acid; 2-Heptyl-4(1H)-quinolone; N-(4-Coumaroyl)-L-homoserine lactone; (4S)-4-Hydroxy-5-phosphooxypentane-2,3-dione; N-(3-Hydroxybutanoyl)-L-homoserine lactone; N-Hexanoyl-L-homoserine lactone; N-(3-Oxohexanoyl)-L-homoserine lactone; N-Octanoyl-L-homoserine lactone; N-3-Hydroxyoctanoyl-L-homoserine lactone; N-3-Oxo-dodecanoyl-L-homoserine lactone; cis-2-Dodecenoic acid; AIP-1; CSP; CSP; Blp; SHP2; SHP3; cCF10; iCF10; cAD1; iAD1; ComX pheromone; PhrA pentapeptide; PhrC pentapeptide; PhrE pentapeptide; PhrF pentapeptide; PhrG pentapeptide; PhrH pentapeptide; PhrK pentapeptide; NprX peptide; PapR peptide; AIP-2; AIP-3; AIP-4; AgrD peptide; AgrD1 peptide; GBAP; R-THMF

Related pathways
Flagellar assembly
